Glycerophospholipid metabolism in Escherichia coli (part 1 of 3)
Subsystem of Escherichia_coli_str_K_12_substr_MG1655.mat&Lactobacillus_plantarum_JDM1.mat (Aruldoss-Immanuel/Community_model), a genome-scale metabolic model of Escherichia coli. It holds 389 reactions and 52 genes.

1. 14-methyl-hexa-decanoyl-ACP[acyl-carrier-protein] transferase
   14-methyl-hexa-decanoyl-ACP + CoA ⇌ acyl carrier protein + fa12coa,Anteiso-C17:0 CoA Anteisoheptadecanoyl-CoA  (unknownCompartment1)
   Genes: 511145.12.peg.1135_org1

2. 2-methylbutanoyl-CoA[acyl-carrier-protein] transferase
   2-methylbutanoyl-CoA(4-) + acyl carrier protein ⇌ 2-methylbutanoyl-ACP,2-methylbutyryl-ACP + CoA  (unknownCompartment1)
   Genes: 511145.12.peg.1135_org1

3. 12-methyl-tetra-decanoyl-ACP[acyl-carrier-protein] transferase
   12-methyl-tetra-decanoyl-ACP + CoA ⇌ acyl carrier protein + fa4coa,Anteiso-C15:0 CoA Anteisopentadecanoyl-CoA  (unknownCompartment1)
   Genes: 511145.12.peg.1135_org1

4. 2-methylpropionyl-CoA[acyl-carrier-protein] transferase
   acyl carrier protein + isobutyryl-CoA(4-) ⇌ 2-methylpropionyl-ACP,isobutyryl-ACP + CoA  (unknownCompartment1)
   Genes: 511145.12.peg.1135_org1

5. 14-methyl-pentadecanoyl-ACP[acyl-carrier-protein] transferase
   14-methyl-pentadecanoyl-ACP + CoA ⇌ acyl carrier protein + fa6coa,Iso-C16:0 CoA Isohexadecanoyl-CoA  (unknownCompartment1)
   Genes: 511145.12.peg.1135_org1

6. 15-methyl-hexa-decanoyl-ACP[acyl-carrier-protein] transferase
   15-methyl-hexa-decanoyl-ACP + CoA ⇌ acyl carrier protein + fa11coa, Iso-C17:0 CoA Isoheptadecanoyl-CoA  (unknownCompartment1)
   Genes: 511145.12.peg.1135_org1

7. 13-methyl-tetra-decanoyl-ACP[acyl-carrier-protein] transferase
   13-methyl-tetra-decanoyl-ACP + CoA ⇌ acyl carrier protein + fa3coa,Iso-C15:0 CoA Isopentadecanoyl-CoA  (unknownCompartment1)
   Genes: 511145.12.peg.1135_org1

8. 12-methyl-tridecanoyl-ACP[acyl-carrier-protein] transferase
   12-methyl-tridecanoyl-ACP + CoA ⇌ acyl carrier protein + fa1coa,Iso-C14:0 CoA Isotetradecanoyl-CoA  (unknownCompartment1)
   Genes: 511145.12.peg.1135_org1

9. 3-methylbutanoyl-CoA[acyl-carrier-protein] transferase
   acyl carrier protein + Isovaleryl-CoA ⇌ 3-methylbutanoyl-ACP,isovaleryl-ACP + CoA  (unknownCompartment1)
   Genes: 511145.12.peg.1135_org1

10. hexadecanoyl-ACP[acyl-carrier-protein] transferase
   CoA + Palmitoyl-ACP (n-C16:0ACP) ⇌ acyl carrier protein + Palmitoyl-CoA (n-C16:0CoA)  (unknownCompartment1)
   Genes: 511145.12.peg.1135_org1

11. stearyl-ACP[acyl-carrier-protein] transferase
   CoA + Octadecanoyl-ACP (n-C18:0ACP) ⇌ acyl carrier protein + Stearoyl-CoA (n-C18:0CoA)  (unknownCompartment1)
   Genes: 511145.12.peg.1135_org1

12. tetradecanoyl-ACP[acyl-carrier-protein] transferase
   CoA + Myristoyl-ACP (n-C14:0ACP) ⇌ acyl carrier protein + Tetradecanoyl-CoA (n-C14:0CoA)  (unknownCompartment1)
   Genes: 511145.12.peg.1135_org1

13. myristoyl-1-acylglycerol-3-phosphate O-acyltransferase
   1-tetradecanoyl-sn-glycerol 3-phosphate + Tetradecanoyl-CoA (n-C14:0CoA) → CoA + 1,2-ditetradecanoyl-sn-glycerol 3-phosphate  (unknownCompartment1)
   Genes: 511145.12.peg.3112_org1

14. CDP-diacylglycerol synthetase (n-C14:0)
   CTP + H+ + 1,2-ditetradecanoyl-sn-glycerol 3-phosphate → CDP-1,2-ditetradecanoylglycerol + Diphosphate  (unknownCompartment1)
   Genes: 511145.12.peg.1472_org1 or 511145.12.peg.182_org1

15. CDP-Diacylglycerol pyrophostatase (n-C14:0)
   CDP-1,2-ditetradecanoylglycerol + H2O → CMP + 2 H+ + 1,2-ditetradecanoyl-sn-glycerol 3-phosphate  (unknownCompartment1)
   Genes: 511145.12.peg.4035_org1

16. Phospholipase A1 (phosphatidate, n-C14:0)
   H2O + 1,2-ditetradecanoyl-sn-glycerol 3-phosphate → 2-tetradecanoyl-sn-glycerol 3-phosphate + tetradecanoate (n-C14:0)  (unknownCompartment1)
   Genes: 511145.12.peg.3937_org1

17. Lysophospholipase L2 (2-acylglycerophosphotidate, n-C14:0)
   2-tetradecanoyl-sn-glycerol 3-phosphate + H2O → Glycerol 3-phosphate + 2 H+ + tetradecanoate (n-C14:0)  (unknownCompartment1)
   Genes: 511145.12.peg.3941_org1

18. glycerol-3-phosphate acyltransferase (C12:0)
   Dodecanoyl-ACP (n-C12:0ACP) + Glycerol 3-phosphate → 1-acyl-sn-glycerol 3-phosphate(2-) + acyl carrier protein  (unknownCompartment1)
   Genes: (511145.12.peg.1133_org1 and 511145.12.peg.3152_org1) or 511145.12.peg.4158_org1

19. 1-tetradecanoyl-sn-glycerol 3-phosphate O-acyltransferase (n-C12:0)
   1-acyl-sn-glycerol 3-phosphate(2-) + Dodecanoyl-ACP (n-C12:0ACP) → acyl carrier protein + 1,2-didodecanoyl-sn-glycerol 3-phosphate  (unknownCompartment1)
   Genes: 511145.12.peg.3112_org1

20. CDP-diacylglycerol synthetase (n-C12:0)
   CTP + H+ + 1,2-didodecanoyl-sn-glycerol 3-phosphate → CDP-1,2-didodecanoylglycerol + Diphosphate  (unknownCompartment1)
   Genes: 511145.12.peg.1472_org1 or 511145.12.peg.182_org1

21. CDP-Diacylglycerol pyrophostatase (n-C12:0)
   CDP-1,2-didodecanoylglycerol + H2O → CMP + 2 H+ + 1,2-didodecanoyl-sn-glycerol 3-phosphate  (unknownCompartment1)
   Genes: 511145.12.peg.4035_org1

22. Phospholipase A1 (phosphatidate, n-C12:0)
   H2O + 1,2-didodecanoyl-sn-glycerol 3-phosphate → 2-dodecanoyl-sn-glycerol 3-phosphate + laurate  (unknownCompartment1)
   Genes: 511145.12.peg.3937_org1

23. Lysophospholipase L2 (2-acylglycerophosphotidate, n-C12:0)
   2-dodecanoyl-sn-glycerol 3-phosphate + H2O → laurate + Glycerol 3-phosphate + 2 H+  (unknownCompartment1)
   Genes: 511145.12.peg.3941_org1

24. glycerol-3-phosphate acyltransferase (C14:0)
   Glycerol 3-phosphate + Myristoyl-ACP (n-C14:0ACP) → 1-tetradecanoyl-sn-glycerol 3-phosphate + acyl carrier protein  (unknownCompartment1)
   Genes: (511145.12.peg.1133_org1 and 511145.12.peg.3152_org1) or 511145.12.peg.4158_org1

25. 1-tetradecanoyl-sn-glycerol 3-phosphate O-acyltransferase (n-C14:0)
   1-tetradecanoyl-sn-glycerol 3-phosphate + Myristoyl-ACP (n-C14:0ACP) → acyl carrier protein + 1,2-ditetradecanoyl-sn-glycerol 3-phosphate  (unknownCompartment1)
   Genes: 511145.12.peg.3112_org1

26. Phospholipase A2 (phosphatidate, n-C14:0)
   H2O + 1,2-ditetradecanoyl-sn-glycerol 3-phosphate → 1-tetradecanoyl-sn-glycerol 3-phosphate + H+ + tetradecanoate (n-C14:0)  (unknownCompartment1)
   Genes: 511145.12.peg.3937_org1

27. Lysophospholipase L1 (2-acylglycerophosphotidate, n-C14:0)
   1-tetradecanoyl-sn-glycerol 3-phosphate + H2O → Glycerol 3-phosphate + H+ + tetradecanoate (n-C14:0)  (unknownCompartment1)
   Genes: 511145.12.peg.3941_org1

28. glycerol-3-phosphate acyltransferase (C14:1)
   Glycerol 3-phosphate + cis-tetradec-7-enoyl-[acyl-carrier protein] (n-C14:1) → 1-tetradec-7-enoyl-sn-glycerol 3-phosphate + acyl carrier protein  (unknownCompartment1)
   Genes: (511145.12.peg.1133_org1 and 511145.12.peg.3152_org1) or 511145.12.peg.4158_org1

29. 1-tetradec-7-enoyl-sn-glycerol 3-phosphate O-acyltransferase (n-C14:1)
   1-tetradec-7-enoyl-sn-glycerol 3-phosphate + cis-tetradec-7-enoyl-[acyl-carrier protein] (n-C14:1) → acyl carrier protein + 1,2-ditetradec-7-enoyl-sn-glycerol 3-phosphate  (unknownCompartment1)
   Genes: 511145.12.peg.3112_org1

30. CDP-diacylglycerol synthetase (n-C14:1)
   CTP + H+ + 1,2-ditetradec-7-enoyl-sn-glycerol 3-phosphate → CDP-1,2-ditetradec-7-enoylglycerol + Diphosphate  (unknownCompartment1)
   Genes: 511145.12.peg.1472_org1 or 511145.12.peg.182_org1

31. CDP-Diacylglycerol pyrophostatase (n-C14:1)
   CDP-1,2-ditetradec-7-enoylglycerol + H2O → CMP + 2 H+ + 1,2-ditetradec-7-enoyl-sn-glycerol 3-phosphate  (unknownCompartment1)
   Genes: 511145.12.peg.4035_org1

32. Phospholipase A1 (phosphatidate, n-C14:1)
   H2O + 1,2-ditetradec-7-enoyl-sn-glycerol 3-phosphate → 2-tetradec-7-enoyl-sn-glycerol 3-phosphate + tetradecenoate (n-C14:1)  (unknownCompartment1)
   Genes: 511145.12.peg.3937_org1

33. Lysophospholipase L2 (2-acylglycerophosphotidate, n-C14:1)
   2-tetradec-7-enoyl-sn-glycerol 3-phosphate + H2O → Glycerol 3-phosphate + 2 H+ + tetradecenoate (n-C14:1)  (unknownCompartment1)
   Genes: 511145.12.peg.3941_org1

34. glycerol-3-phosphate acyltransferase (C16:0)
   Glycerol 3-phosphate + Palmitoyl-ACP (n-C16:0ACP) → 1-hexadecanoyl-sn-glycerol 3-phosphate + acyl carrier protein  (unknownCompartment1)
   Genes: (511145.12.peg.1133_org1 and 511145.12.peg.3152_org1) or 511145.12.peg.4158_org1

35. palmitoyl-1-acylglycerol-3-phosphate O-acyltransferase
   1-hexadecanoyl-sn-glycerol 3-phosphate + Palmitoyl-CoA (n-C16:0CoA) → CoA + 1,2-dihexadecanoyl-sn-glycerol 3-phosphate  (unknownCompartment1)
   Genes: 511145.12.peg.3112_org1

36. CDP-diacylglycerol synthetase (n-C16:0)
   CTP + H+ + 1,2-dihexadecanoyl-sn-glycerol 3-phosphate → CDP-1,2-dihexadecanoylglycerol + Diphosphate  (unknownCompartment1)
   Genes: 511145.12.peg.1472_org1 or 511145.12.peg.182_org1

37. CDP-Diacylglycerol pyrophostatase (n-C16:0)
   CDP-1,2-dihexadecanoylglycerol + H2O → CMP + 2 H+ + 1,2-dihexadecanoyl-sn-glycerol 3-phosphate  (unknownCompartment1)
   Genes: 511145.12.peg.4035_org1

38. Phospholipase A1 (phosphatidate, n-C16:0)
   H2O + 1,2-dihexadecanoyl-sn-glycerol 3-phosphate → 2-hexadecanoyl-sn-glycerol 3-phosphate + Hexadecanoate (n-C16:0)  (unknownCompartment1)
   Genes: 511145.12.peg.3937_org1

39. Lysophospholipase L2 (2-acylglycerophosphotidate, n-C16:0)
   2-hexadecanoyl-sn-glycerol 3-phosphate + H2O → Glycerol 3-phosphate + 2 H+ + Hexadecanoate (n-C16:0)  (unknownCompartment1)
   Genes: 511145.12.peg.3941_org1

40. glycerol-3-phosphate acyltransferase (C16:1)
   Glycerol 3-phosphate + cis-hexadec-9-enoyl-[acyl-carrier protein] (n-C16:1) → 1-hexadec-9-enoyl-sn-glycerol 3-phosphate + acyl carrier protein  (unknownCompartment1)
   Genes: (511145.12.peg.1133_org1 and 511145.12.peg.3152_org1) or 511145.12.peg.4158_org1

41. 1-hexadec-7-enoyl-sn-glycerol 3-phosphate O-acyltransferase (n-C16:1)
   1-hexadec-9-enoyl-sn-glycerol 3-phosphate + cis-hexadec-9-enoyl-[acyl-carrier protein] (n-C16:1) → acyl carrier protein + 1,2-dihexadec-9-enoyl-sn-glycerol 3-phosphate  (unknownCompartment1)
   Genes: 511145.12.peg.3112_org1

42. CDP-diacylglycerol synthetase (n-C16:1)
   CTP + H+ + 1,2-dihexadec-9-enoyl-sn-glycerol 3-phosphate → CDP-1,2-dihexadec-9-enoylglycerol + Diphosphate  (unknownCompartment1)
   Genes: 511145.12.peg.1472_org1 or 511145.12.peg.182_org1

43. CDP-Diacylglycerol pyrophostatase (n-C16:1)
   CDP-1,2-dihexadec-9-enoylglycerol + H2O → CMP + 2 H+ + 1,2-dihexadec-9-enoyl-sn-glycerol 3-phosphate  (unknownCompartment1)
   Genes: 511145.12.peg.4035_org1

44. Phospholipase A1 (phosphatidate, n-C16:1)
   H2O + 1,2-dihexadec-9-enoyl-sn-glycerol 3-phosphate → 2-hexadec-9-enoyl-sn-glycerol 3-phosphate + Hexadecenoate (n-C16:1)  (unknownCompartment1)
   Genes: 511145.12.peg.3937_org1

45. Lysophospholipase L2 (2-acylglycerophosphotidate, n-C16:1)
   2-hexadec-9-enoyl-sn-glycerol 3-phosphate + H2O → Glycerol 3-phosphate + 2 H+ + Hexadecenoate (n-C16:1)  (unknownCompartment1)
   Genes: 511145.12.peg.3941_org1

46. glycerol-3-phosphate acyltransferase (C18:0)
   Glycerol 3-phosphate + Octadecanoyl-ACP (n-C18:0ACP) → 1-octadecanoyl-sn-glycerol 3-phosphate + acyl carrier protein  (unknownCompartment1)
   Genes: (511145.12.peg.1133_org1 and 511145.12.peg.3152_org1) or 511145.12.peg.4158_org1

47. stearoyl-1-acylglycerol-3-phosphate O-acyltransferase
   1-octadecanoyl-sn-glycerol 3-phosphate + Stearoyl-CoA (n-C18:0CoA) → CoA + 1,2-dioctadecanoyl-sn-glycerol 3-phosphate  (unknownCompartment1)
   Genes: 511145.12.peg.3112_org1

48. CDP-diacylglycerol synthetase (n-C18:0)
   CTP + H+ + 1,2-dioctadecanoyl-sn-glycerol 3-phosphate → CDP-1,2-dioctadecanoylglycerol + Diphosphate  (unknownCompartment1)
   Genes: 511145.12.peg.1472_org1 or 511145.12.peg.182_org1

49. CDP-Diacylglycerol pyrophostatase (n-C18:0)
   CDP-1,2-dioctadecanoylglycerol + H2O → CMP + 2 H+ + 1,2-dioctadecanoyl-sn-glycerol 3-phosphate  (unknownCompartment1)
   Genes: 511145.12.peg.4035_org1

50. Phospholipase A1 (phosphatidate, n-C18:0)
   H2O + 1,2-dioctadecanoyl-sn-glycerol 3-phosphate → 2-octadecanoyl-sn-glycerol 3-phosphate + octadecanoate (n-C18:0)  (unknownCompartment1)
   Genes: 511145.12.peg.3937_org1

51. Lysophospholipase L2 (2-acylglycerophosphotidate, n-C18:0)
   2-octadecanoyl-sn-glycerol 3-phosphate + H2O → Glycerol 3-phosphate + 2 H+ + octadecanoate (n-C18:0)  (unknownCompartment1)
   Genes: 511145.12.peg.3941_org1

52. glycerol-3-phosphate acyltransferase (C18:1)
   Glycerol 3-phosphate + cis-octadec-11-enoyl-[acyl-carrier protein] (n-C18:1) → 1-octadec-11-enoyl-sn-glycerol 3-phosphate + acyl carrier protein  (unknownCompartment1)
   Genes: (511145.12.peg.1133_org1 and 511145.12.peg.3152_org1) or 511145.12.peg.4158_org1

53. 1-octadec-7-enoyl-sn-glycerol 3-phosphate O-acyltransferase (n-C18:1)
   1-octadec-11-enoyl-sn-glycerol 3-phosphate + cis-octadec-11-enoyl-[acyl-carrier protein] (n-C18:1) → acyl carrier protein + 1,2-dioctadec-11-enoyl-sn-glycerol 3-phosphate  (unknownCompartment1)
   Genes: 511145.12.peg.3112_org1

54. CDP-diacylglycerol synthetase (n-C18:1)
   CTP + H+ + 1,2-dioctadec-11-enoyl-sn-glycerol 3-phosphate → CDP-1,2-dioctadec-11-enoylglycerol + Diphosphate  (unknownCompartment1)
   Genes: 511145.12.peg.1472_org1 or 511145.12.peg.182_org1

55. CDP-Diacylglycerol pyrophostatase (n-C18:1)
   CDP-1,2-dioctadec-11-enoylglycerol + H2O → CMP + 2 H+ + 1,2-dioctadec-11-enoyl-sn-glycerol 3-phosphate  (unknownCompartment1)
   Genes: 511145.12.peg.4035_org1

56. Phospholipase A1 (phosphatidate, n-C18:1)
   H2O + 1,2-dioctadec-11-enoyl-sn-glycerol 3-phosphate → 2-octadec-11-enoyl-sn-glycerol 3-phosphate + octadecenoate (n-C18:1)  (unknownCompartment1)
   Genes: 511145.12.peg.3937_org1

57. Lysophospholipase L2 (2-acylglycerophosphotidate, n-C18:1)
   2-octadec-11-enoyl-sn-glycerol 3-phosphate + H2O → Glycerol 3-phosphate + 2 H+ + octadecenoate (n-C18:1)  (unknownCompartment1)
   Genes: 511145.12.peg.3941_org1

58. anteisopentadecanoyl-glycerol-3-phosphate O-acyltransferase
   fa4coa,Anteiso-C15:0 CoA Anteisopentadecanoyl-CoA + Glycerol 3-phosphate + H+ → 1-anteisopentadecanoyl-sn-glycerol 3-phosphate (12-methyl-tetradecanoyl, anteiso-C15) + CoA  (unknownCompartment1)
   Genes: (511145.12.peg.1133_org1 and 511145.12.peg.3152_org1) or 511145.12.peg.4158_org1

59. anteisopentadecanoyl-1-acylglycerol-3-phosphate O-acyltransferase
   1-anteisopentadecanoyl-sn-glycerol 3-phosphate (12-methyl-tetradecanoyl, anteiso-C15) + fa4coa,Anteiso-C15:0 CoA Anteisopentadecanoyl-CoA → CoA + H+ + 1,2-dianteisopentadecanoyl-sn-glycerol 3-phosphate (12-methyl-tetradecanoyl, anteiso-C15)  (unknownCompartment1)
   Genes: 511145.12.peg.3112_org1

60. anteisopentadecanoyl-phosphatidate cytidylyltransferase
   CTP + H+ + 1,2-dianteisopentadecanoyl-sn-glycerol 3-phosphate (12-methyl-tetradecanoyl, anteiso-C15) → CDP-1,2-dianteisopentadecanoylglycerol (12-methyl-tetradecanoyl, anteiso-C15) + Diphosphate  (unknownCompartment1)
   Genes: 511145.12.peg.1472_org1 or 511145.12.peg.182_org1

61. anteisopentadecanoyl-CDPdiacylglycerolsn-glycerol-3-phosphate 3-phosphatidyltransferase
   CDP-1,2-dianteisopentadecanoylglycerol (12-methyl-tetradecanoyl, anteiso-C15) + Glycerol 3-phosphate → CMP + H+ + Phosphatidylglycerophosphate (12-methyl-tetradecanoyl, anteiso-C15)  (unknownCompartment1)
   Genes: 511145.12.peg.1471_org1 or 511145.12.peg.1993_org1

62. anteisopentadecanoyl-Phosphatidylglycerophosphate phosphohydrolase
   H2O + Phosphatidylglycerophosphate (12-methyl-tetradecanoyl, anteiso-C15) → Phosphatidylglycerol (12-methyl-tetradecanoyl, anteiso-C15) + phosphate  (unknownCompartment1)
   Genes: 511145.12.peg.1329_org1 or 511145.12.peg.434_org1

63. anteisopentadecanoyl-cardiolipin synthase
   2 Phosphatidylglycerol (12-methyl-tetradecanoyl, anteiso-C15) ⇌ cardiolipin (12-methyl-tetradecanoyl, anteiso-C15) + Glycerol  (unknownCompartment1)
   Genes: 511145.12.peg.1087_org1 or 511145.12.peg.1299_org1 or 511145.12.peg.815_org1

64. myristoyl-cardiolipin synthase
   2 Phosphatidylglycerol (ditetradecanoyl, n-C14:0) ⇌ cardiolipin (tetratetradecanoyl, n-C14:0) + Glycerol  (unknownCompartment1)
   Genes: 511145.12.peg.1087_org1 or 511145.12.peg.1299_org1 or 511145.12.peg.815_org1

65. palmitoyl-cardiolipin synthase
   2 Phosphatidylglycerol (dihexadecanoyl, n-C16:0) ⇌ cardiolipin (tetrahexadecanoyl, n-C16:0) + Glycerol  (unknownCompartment1)
   Genes: 511145.12.peg.1087_org1 or 511145.12.peg.1299_org1 or 511145.12.peg.815_org1

66. stearoyl-cardiolipin synthase
   2 Phosphatidylglycerol (dioctadecanoyl, n-C18:0) ⇌ cardiolipin (tetraoctadecanoyl, n-C18:0) + Glycerol  (unknownCompartment1)
   Genes: 511145.12.peg.1087_org1 or 511145.12.peg.1299_org1 or 511145.12.peg.815_org1

67. anteisoheptadecanoyl-cardiolipin synthase
   2 Phosphatidylglycerol (14-methyl-hexadecanoyl, anteiso-C17) ⇌ cardiolipin (14-methyl-hexadecanoyl, anteiso-C17) + Glycerol  (unknownCompartment1)
   Genes: 511145.12.peg.1087_org1 or 511145.12.peg.1299_org1 or 511145.12.peg.815_org1

68. isotetradecanoyl-cardiolipin synthase
   2 Phosphatidylglycerol (12-methyltridecanoyl, iso-C14) ⇌ cardiolipin (12-methyl-tridecanoyl, iso-C14) + Glycerol  (unknownCompartment1)
   Genes: 511145.12.peg.1087_org1 or 511145.12.peg.1299_org1 or 511145.12.peg.815_org1

69. isopentadecanoyl-cardiolipin synthase
   2 Phosphatidylglycerol (13-methyltetradecanoyl, iso-C15) ⇌ cardiolipin (13-methyl-tetradecanoyl, iso-C15) + Glycerol  (unknownCompartment1)
   Genes: 511145.12.peg.1087_org1 or 511145.12.peg.1299_org1 or 511145.12.peg.815_org1

70. isohexadecanoyl-cardiolipin synthase
   2 Phosphatidylglycerol (14-methylpentadecanoyl, iso-C16) ⇌ cardiolipin (14-methyl-pentadecanoyl, iso-C16) + Glycerol  (unknownCompartment1)
   Genes: 511145.12.peg.1087_org1 or 511145.12.peg.1299_org1 or 511145.12.peg.815_org1

71. isoheptadecanoyl-cardiolipin synthase
   2 Phosphatidylglycerol (15-methyl-hexadecanoyl, iso-C17) ⇌ cardiolipin (15-methyl-hexadecanoyl, iso-C17) + Glycerol  (unknownCompartment1)
   Genes: 511145.12.peg.1087_org1 or 511145.12.peg.1299_org1 or 511145.12.peg.815_org1

72. Glycerol dehydrogenase
   Glycerol + NAD+ → glycerone + H+ + NADH  (unknownCompartment1)
   Genes: 511145.12.peg.4067_org1 or 511145.12.peg.628_org1

73. Glycerol Kinase
   ATP + Glycerol → ADP + Glycerol 3-phosphate + H+  (unknownCompartment1)
   Genes: 511145.12.peg.4043_org1

74. anteisoheptadecanoyl-glycerol-3-phosphate O-acyltransferase
   fa12coa,Anteiso-C17:0 CoA Anteisoheptadecanoyl-CoA + Glycerol 3-phosphate → 1-anteisoheptadecanoyl-sn-glycerol 3-phosphate (14-methyl-hexadecanoyl, anteiso-C17) + CoA  (unknownCompartment1)
   Genes: (511145.12.peg.1133_org1 and 511145.12.peg.3152_org1) or 511145.12.peg.4158_org1

75. anteisoheptadecanoyl-1-acylglycerol-3-phosphate O-acyltransferase
   1-anteisoheptadecanoyl-sn-glycerol 3-phosphate (14-methyl-hexadecanoyl, anteiso-C17) + fa12coa,Anteiso-C17:0 CoA Anteisoheptadecanoyl-CoA → CoA + 1,2-dianteisoheptadecanoyl-sn-glycerol 3-phosphate (14-methyl-hexadecanoyl, anteiso-C17)  (unknownCompartment1)
   Genes: 511145.12.peg.3112_org1

76. anteisoheptadecanoyl-phosphatidate cytidylyltransferase
   CTP + H+ + 1,2-dianteisoheptadecanoyl-sn-glycerol 3-phosphate (14-methyl-hexadecanoyl, anteiso-C17) → CDP-1,2-dianteisoheptadecanoylglycerol (14-methyl-hexadecanoyl, anteiso-C17) + Diphosphate  (unknownCompartment1)
   Genes: 511145.12.peg.1472_org1 or 511145.12.peg.182_org1

77. anteisoheptadecanoyl-CDPdiacylglycerolsn-glycerol-3-phosphate 3-phosphatidyltransferase
   CDP-1,2-dianteisoheptadecanoylglycerol (14-methyl-hexadecanoyl, anteiso-C17) + Glycerol 3-phosphate → CMP + H+ + Phosphatidylglycerophosphate (14-methyl-hexadecanoyl, anteiso-C17)  (unknownCompartment1)
   Genes: 511145.12.peg.1471_org1 or 511145.12.peg.1993_org1

78. anteisoheptadecanoyl-Phosphatidylglycerophosphate phosphohydrolase
   H2O + Phosphatidylglycerophosphate (14-methyl-hexadecanoyl, anteiso-C17) → Phosphatidylglycerol (14-methyl-hexadecanoyl, anteiso-C17) + phosphate  (unknownCompartment1)
   Genes: 511145.12.peg.1329_org1 or 511145.12.peg.434_org1

79. anteisoheptadecanoyl-CDPdiacylglycerol-serine O-phosphatidyltransferase
   CDP-1,2-dianteisoheptadecanoylglycerol (14-methyl-hexadecanoyl, anteiso-C17) + L-serine → CMP + H+ + Phosphatidylserine (14-methyl-hexadecanoyl, anteiso-C17)  (unknownCompartment1)
   Genes: 511145.12.peg.2688_org1

80. anteisoheptadecanoyl-phosphatidylserine decarboxylase
   H+ + Phosphatidylserine (14-methyl-hexadecanoyl, anteiso-C17) → CO2 + Phosphatidylethanolamine (14-methyl-hexadecanoyl, anteiso-C17)  (unknownCompartment1)
   Genes: 511145.12.peg.4294_org1

81. isotetradecanoyl-glycerol-3-phosphate O-acyltransferase
   Glycerol 3-phosphate + H+ + fa1coa,Iso-C14:0 CoA Isotetradecanoyl-CoA → 1-isotetradecanoyl-sn-glycerol 3-phosphate (12-methyl-tridecanoyl, iso-C14) + CoA  (unknownCompartment1)
   Genes: (511145.12.peg.1133_org1 and 511145.12.peg.3152_org1) or 511145.12.peg.4158_org1

82. isotetradecanoyl-1-acylglycerol-3-phosphate O-acyltransferase
   1-isotetradecanoyl-sn-glycerol 3-phosphate (12-methyl-tridecanoyl, iso-C14) + fa1coa,Iso-C14:0 CoA Isotetradecanoyl-CoA → CoA + H+ + 1,2-diisotetradecanoyl-sn-glycerol 3-phosphate (12-methyl-tridecanoyl, iso-C14)  (unknownCompartment1)
   Genes: 511145.12.peg.3112_org1

83. isotetradecanoyl-phosphatidate cytidylyltransferase
   CTP + H+ + 1,2-diisotetradecanoyl-sn-glycerol 3-phosphate (12-methyl-tridecanoyl, iso-C14) → CDP-1,2-diisotetradecanoylglycerol (12-methyl-tridecanoyl, iso-C14) + Diphosphate  (unknownCompartment1)
   Genes: 511145.12.peg.1472_org1 or 511145.12.peg.182_org1

84. isotetradecanoyl-CDPdiacylglycerolsn-glycerol-3-phosphate 3-phosphatidyltransferase
   CDP-1,2-diisotetradecanoylglycerol (12-methyl-tridecanoyl, iso-C14) + Glycerol 3-phosphate → CMP + H+ + Phosphatidylglycerophosphate (12-methyltridecanoyl, iso-C14)  (unknownCompartment1)
   Genes: 511145.12.peg.1471_org1 or 511145.12.peg.1993_org1

85. isotetradecanoyl-Phosphatidylglycerophosphate phosphohydrolase
   H2O + Phosphatidylglycerophosphate (12-methyltridecanoyl, iso-C14) → Phosphatidylglycerol (12-methyltridecanoyl, iso-C14) + phosphate  (unknownCompartment1)
   Genes: 511145.12.peg.1329_org1 or 511145.12.peg.434_org1

86. isotetradecanoyl-CDPdiacylglycerol-serine O-phosphatidyltransferase
   CDP-1,2-diisotetradecanoylglycerol (12-methyl-tridecanoyl, iso-C14) + L-serine → CMP + H+ + Phosphatidylserine (12-methyl-tridecanoyl, iso-C14)  (unknownCompartment1)
   Genes: 511145.12.peg.2688_org1

87. isotetradecanoyl-phosphatidylserine decarboxylase
   H+ + Phosphatidylserine (12-methyl-tridecanoyl, iso-C14) → CO2 + Phosphatidylethanolamine (12-methyl-tridecanoyl, iso-C14)  (unknownCompartment1)
   Genes: 511145.12.peg.4294_org1

88. isopentadecanoyl-glycerol-3-phosphate O-acyltransferase
   Glycerol 3-phosphate + H+ + fa3coa,Iso-C15:0 CoA Isopentadecanoyl-CoA → 1-isopentadecanoyl-sn-glycerol 3-phosphate (13-methyl-tetradecanoyl, iso-C15) + CoA  (unknownCompartment1)
   Genes: (511145.12.peg.1133_org1 and 511145.12.peg.3152_org1) or 511145.12.peg.4158_org1

89. isopentadecanoyl-1-acylglycerol-3-phosphate O-acyltransferase
   1-isopentadecanoyl-sn-glycerol 3-phosphate (13-methyl-tetradecanoyl, iso-C15) + fa3coa,Iso-C15:0 CoA Isopentadecanoyl-CoA → CoA + H+ + 1,2-diisopentadecanoyl-sn-glycerol 3-phosphate (13-methyl-tetradecanoyl, iso-C15)  (unknownCompartment1)
   Genes: 511145.12.peg.3112_org1

90. isopentadecanoyl-phosphatidate cytidylyltransferase
   CTP + H+ + 1,2-diisopentadecanoyl-sn-glycerol 3-phosphate (13-methyl-tetradecanoyl, iso-C15) → CDP-1,2-diisopentadecanoylglycerol (13-methyl-tetradecanoyl, iso-C15) + Diphosphate  (unknownCompartment1)
   Genes: 511145.12.peg.1472_org1 or 511145.12.peg.182_org1

91. isopentadecanoyl-CDPdiacylglycerolsn-glycerol-3-phosphate 3-phosphatidyltransferase
   CDP-1,2-diisopentadecanoylglycerol (13-methyl-tetradecanoyl, iso-C15) + Glycerol 3-phosphate → CMP + H+ + Phosphatidylglycerophosphate (13-methyltetradecanoyl, iso-C15)  (unknownCompartment1)
   Genes: 511145.12.peg.1471_org1 or 511145.12.peg.1993_org1

92. isopentadecanoyl-Phosphatidylglycerophosphate phosphohydrolase
   H2O + Phosphatidylglycerophosphate (13-methyltetradecanoyl, iso-C15) → Phosphatidylglycerol (13-methyltetradecanoyl, iso-C15) + phosphate  (unknownCompartment1)
   Genes: 511145.12.peg.1329_org1 or 511145.12.peg.434_org1

93. isopentadecanoyl-CDPdiacylglycerol-serine O-phosphatidyltransferase
   CDP-1,2-diisopentadecanoylglycerol (13-methyl-tetradecanoyl, iso-C15) + L-serine → CMP + H+ + Phosphatidylserine (13-methyl-tetradecanoyl, iso-C15)  (unknownCompartment1)
   Genes: 511145.12.peg.2688_org1

94. isopentadecanoyl-phosphatidylserine decarboxylase
   H+ + Phosphatidylserine (13-methyl-tetradecanoyl, iso-C15) → CO2 + Phosphatidylethanolamine (13-methyl-tetradecanoyl, iso-C15)  (unknownCompartment1)
   Genes: 511145.12.peg.4294_org1

95. isohexadecanoyl-glycerol-3-phosphate O-acyltransferase
   Glycerol 3-phosphate + H+ + fa6coa,Iso-C16:0 CoA Isohexadecanoyl-CoA → 1-isohexadecanoyl-sn-glycerol 3-phosphate (14-methyl-pentadecanoyl, iso-C16) + CoA  (unknownCompartment1)
   Genes: (511145.12.peg.1133_org1 and 511145.12.peg.3152_org1) or 511145.12.peg.4158_org1

96. isohexadecanoyl-1-acylglycerol-3-phosphate O-acyltransferase
   1-isohexadecanoyl-sn-glycerol 3-phosphate (14-methyl-pentadecanoyl, iso-C16) + fa6coa,Iso-C16:0 CoA Isohexadecanoyl-CoA → CoA + H+ + 1,2-diisohexadecanoyl-sn-glycerol 3-phosphate (14-methyl-pentadecanoyl, iso-C16)  (unknownCompartment1)
   Genes: 511145.12.peg.3112_org1

97. isohexadecanoyl-phosphatidate cytidylyltransferase
   CTP + H+ + 1,2-diisohexadecanoyl-sn-glycerol 3-phosphate (14-methyl-pentadecanoyl, iso-C16) → CDP-1,2-diisohexadecanoylglycerol (14-methyl-pentadecanoyl, iso-C16) + Diphosphate  (unknownCompartment1)
   Genes: 511145.12.peg.1472_org1 or 511145.12.peg.182_org1

98. isohexadecanoyl-CDPdiacylglycerolsn-glycerol-3-phosphate 3-phosphatidyltransferase
   CDP-1,2-diisohexadecanoylglycerol (14-methyl-pentadecanoyl, iso-C16) + Glycerol 3-phosphate → CMP + H+ + Phosphatidylglycerophosphate (14-methylpentadecanoyl, iso-C16)  (unknownCompartment1)
   Genes: 511145.12.peg.1471_org1 or 511145.12.peg.1993_org1

99. isohexadecanoyl-Phosphatidylglycerophosphate phosphohydrolase
   H2O + Phosphatidylglycerophosphate (14-methylpentadecanoyl, iso-C16) → Phosphatidylglycerol (14-methylpentadecanoyl, iso-C16) + phosphate  (unknownCompartment1)
   Genes: 511145.12.peg.1329_org1 or 511145.12.peg.434_org1

100. isohexadecanoyl-CDPdiacylglycerol-serine O-phosphatidyltransferase
   CDP-1,2-diisohexadecanoylglycerol (14-methyl-pentadecanoyl, iso-C16) + L-serine → CMP + H+ + Phosphatidylserine (14-methyl-pentadecanoyl, iso-C16)  (unknownCompartment1)
   Genes: 511145.12.peg.2688_org1

101. isohexadecanoyl-phosphatidylserine decarboxylase
   H+ + Phosphatidylserine (14-methyl-pentadecanoyl, iso-C16) → CO2 + Phosphatidylethanolamine (14-methyl-pentadecanoyl, iso-C16)  (unknownCompartment1)
   Genes: 511145.12.peg.4294_org1

102. isoheptadecanoyl-glycerol-3-phosphate O-acyltransferase
   Glycerol 3-phosphate + fa11coa, Iso-C17:0 CoA Isoheptadecanoyl-CoA → 1-isoheptadecanoyl-sn-glycerol 3-phosphate (15-methyl-hexadecanoyl, iso-C17) + CoA  (unknownCompartment1)
   Genes: (511145.12.peg.1133_org1 and 511145.12.peg.3152_org1) or 511145.12.peg.4158_org1

103. isoheptadecanoyl-1-acylglycerol-3-phosphate O-acyltransferase
   1-isoheptadecanoyl-sn-glycerol 3-phosphate (15-methyl-hexadecanoyl, iso-C17) + fa11coa, Iso-C17:0 CoA Isoheptadecanoyl-CoA → CoA + 1,2-diisoheptadecanoyl-sn-glycerol 3-phosphate (15-methyl-hexadecanoyl, iso-C17)  (unknownCompartment1)
   Genes: 511145.12.peg.3112_org1

104. isoheptadecanoyl-phosphatidate cytidylyltransferase
   CTP + H+ + 1,2-diisoheptadecanoyl-sn-glycerol 3-phosphate (15-methyl-hexadecanoyl, iso-C17) → CDP-1,2-diisoheptadecanoylglycerol (15-methyl-hexadecanoyl, iso-C17) + Diphosphate  (unknownCompartment1)
   Genes: 511145.12.peg.1472_org1 or 511145.12.peg.182_org1

105. isoheptadecanoyl-CDPdiacylglycerolsn-glycerol-3-phosphate 3-phosphatidyltransferase
   CDP-1,2-diisoheptadecanoylglycerol (15-methyl-hexadecanoyl, iso-C17) + Glycerol 3-phosphate → CMP + H+ + Phosphatidylglycerophosphate (15-methyl-hexadecanoyl, iso-C17)  (unknownCompartment1)
   Genes: 511145.12.peg.1471_org1 or 511145.12.peg.1993_org1

106. isoheptadecanoyl-Phosphatidylglycerophosphate phosphohydrolase
   H2O + Phosphatidylglycerophosphate (15-methyl-hexadecanoyl, iso-C17) → Phosphatidylglycerol (15-methyl-hexadecanoyl, iso-C17) + phosphate  (unknownCompartment1)
   Genes: 511145.12.peg.1329_org1 or 511145.12.peg.434_org1

107. isoheptadecanoyl-CDPdiacylglycerol-serine O-phosphatidyltransferase
   CDP-1,2-diisoheptadecanoylglycerol (15-methyl-hexadecanoyl, iso-C17) + L-serine → CMP + H+ + Phosphatidylserine (15-methyl-hexadecanoyl, iso-C17)  (unknownCompartment1)
   Genes: 511145.12.peg.2688_org1

108. isoheptadecanoyl-phosphatidylserine decarboxylase
   H+ + Phosphatidylserine (15-methyl-hexadecanoyl, iso-C17) → CO2 + Phosphatidylethanolamine (15-methyl-hexadecanoyl, iso-C17)  (unknownCompartment1)
   Genes: 511145.12.peg.4294_org1

109. Glycerol-3-Phosphate Dehydrogenase (NAD)
   Glycerol 3-phosphate + NAD+ ⇌ Dihydroxyacetone phosphate + H+ + NADH  (unknownCompartment1)
   Genes: 511145.12.peg.3727_org1

110. Alkaline Phosphatase
   Dihydroxyacetone phosphate + H2O → glycerone + phosphate  (unknownCompartment1)
   Genes: 511145.12.peg.395_org1

111. glycerol-3-phosphate dehydrogenase (NADP)
   Glycerol 3-phosphate + NADP+ ⇌ Dihydroxyacetone phosphate + H+ + NADPH  (unknownCompartment1)
   Genes: 511145.12.peg.3727_org1

112. glycerol-3-phosphate dehydrogenase (ubiquinone-8)
   Glycerol 3-phosphate + Ubiquinone-8 → Dihydroxyacetone phosphate + Ubiquinol-8  (unknownCompartment1)
   Genes: (511145.12.peg.2330_org1 and 511145.12.peg.2331_org1 and 511145.12.peg.2332_org1) or 511145.12.peg.3521_org1

113. glycerol-3-phosphate dehydrogenase (menaquinone-8)
   Glycerol 3-phosphate + Menaquinone 8 → Dihydroxyacetone phosphate + Menaquinol 8  (unknownCompartment1)
   Genes: (511145.12.peg.2330_org1 and 511145.12.peg.2331_org1 and 511145.12.peg.2332_org1) or 511145.12.peg.3521_org1

114. glycerol-3-phosphate dehydrogenase (demethylmenaquinone-8)
   2-Demethylmenaquinone 8 + Glycerol 3-phosphate → 2-Demethylmenaquinol 8 + Dihydroxyacetone phosphate  (unknownCompartment1)
   Genes: (511145.12.peg.2330_org1 and 511145.12.peg.2331_org1 and 511145.12.peg.2332_org1) or 511145.12.peg.3521_org1

115. glycerol 3 phosphate dehydrogenase FAD irreversible
   FAD + Glycerol 3-phosphate → Dihydroxyacetone phosphate + FADH2  (unknownCompartment1)
   Genes: (511145.12.peg.2330_org1 and 511145.12.peg.2331_org1 and 511145.12.peg.2332_org1) or 511145.12.peg.3521_org1

116. Phosphatidylglycerol synthase (n-C12:0)
   CDP-1,2-didodecanoylglycerol + Glycerol 3-phosphate → CMP + H+ + Phosphatidylglycerophosphate (didodecanoyl, n-C12:0)  (unknownCompartment1)
   Genes: 511145.12.peg.1471_org1 or 511145.12.peg.1993_org1

117. phosphatidylglycerol phosphate phosphatase (n-C14:0)
   H2O + Phosphatidylglycerophosphate (didodecanoyl, n-C12:0) → Phosphatidylglycerol (didodecanoyl, n-C12:0) + phosphate  (unknownCompartment1)
   Genes: 511145.12.peg.1329_org1 or 511145.12.peg.434_org1

118. Phospholipase A1 (phosphatidylglycerol, n-C12:0)
   H2O + Phosphatidylglycerol (didodecanoyl, n-C12:0) → 2-Acyl-sn-glycero-3-phosphoglycerol (n-C12:0) + laurate + H+  (unknownCompartment1)
   Genes: 511145.12.peg.3937_org1

119. Lysophospholipase L2 (2-acylglycerophosphoglycerol, n-C12:0)
   2-Acyl-sn-glycero-3-phosphoglycerol (n-C12:0) + H2O → laurate + Glycerophosphoglycerol + H+  (unknownCompartment1)
   Genes: 511145.12.peg.3941_org1

120. Glycerophosphodiester phosphodiesterase (Glycerophosphoglycerol)
   Glycerophosphoglycerol + H2O → Glycerol 3-phosphate + Glycerol + H+  (unknownCompartment1)
   Genes: 511145.12.peg.2328_org1 or 511145.12.peg.3546_org1

121. Phosphatidylglycerol synthase (n-C14:0)
   CDP-1,2-ditetradecanoylglycerol + Glycerol 3-phosphate → CMP + H+ + Phosphatidylglycerophosphate (ditetradecanoyl, n-C14:0)  (unknownCompartment1)
   Genes: 511145.12.peg.1471_org1 or 511145.12.peg.1993_org1

122. phosphatidylglycerol phosphate phosphatase (n-C14:0)
   H2O + Phosphatidylglycerophosphate (ditetradecanoyl, n-C14:0) → Phosphatidylglycerol (ditetradecanoyl, n-C14:0) + phosphate  (unknownCompartment1)
   Genes: 511145.12.peg.1329_org1 or 511145.12.peg.434_org1

123. Phospholipase A1 (phosphatidylglycerol, n-C14:0)
   H2O + Phosphatidylglycerol (ditetradecanoyl, n-C14:0) → 2-Acyl-sn-glycero-3-phosphoglycerol (n-C14:0) + H+ + tetradecanoate (n-C14:0)  (unknownCompartment1)
   Genes: 511145.12.peg.3937_org1